AGORA2 Aggregatibacter aphrophilus NJ8700: Glyoxylate and dicarboxylate metabolism
Organism: Aggregatibacter aphrophilus NJ8700
5 reactions and 7 genes.

1. Formate Dehydrogenase (FDH), EC 1.2.1.2
   Formate + NAD+ -> CO2 + NADH  (cytosol)
   Genes: g.2675.peg.294 or g.2675.peg.78 or g.2675.peg.303 or g.2675.peg.706
   Rhea 15988; KEGG R00519; MetaNetX MNXR99475

2. Glycerate Kinase (GLYCK2), EC 2.7.1.165, 2.7.1.31
   ATP + D-glycerate -> D-Glycerate 2-phosphate + ADP + H+  (cytosol)
   Genes: g.2675.peg.1165
   KEGG R08572; MetaNetX MNXR100329

3. Glycolate dehydrogenase (NAD) (GLYCLTDx), EC 1.1.1.26
   glyoxylate + H+ + NADH -> glycolate + NAD+  (cytosol)
   Genes: unknown gene and g.2675.peg.1537
   MetaNetX MNXR2759

4. Glycolate Dehydrogenase (NADP) (GLYCLTDy), EC 1.1.1.79
   glyoxylate + H+ + NADPH -> glycolate + NADP+  (cytosol)
   Genes: unknown gene and g.2675.peg.1537
   Rhea 10995; KEGG R00465; MetaNetX MNXR100332

5. Phosphoglycolate Phosphatase (PGLYCP), EC 3.1.3.18
   2-phosphonatoglycolate(3-) + H2O -> glycolate + phosphate  (cytosol)
   Genes: g.2675.peg.138
   MetaNetX MNXR4193

Genes: g.2675.peg.294, g.2675.peg.78, g.2675.peg.303, g.2675.peg.706, g.2675.peg.1165, g.2675.peg.1537, g.2675.peg.138